# DNA replication - Proteus mirabilis CYPV1
KEGG pathway pvl03030
Organism: Proteus mirabilis CYPV1 (Prokaryotes > Bacteria > Enterobacteria > Proteus)
The steps and any description are KEGG's general ones. This genome's genes are matched to them by orthology.
Only part of this genome's gene assignments is listed here.
Class: Genetic Information Processing > Replication and repair

## Genes
  ligA (AOB99_11180): aromatic ring-opening dioxygenase LigA [K01972; EC 6.5.1.2]
  AOB99_14940: replicative DNA helicase [K02314; EC 5.6.2.3]
  dnaG (AOB99_13795): DNA primase [K02316; EC 2.7.7.101]
  AOB99_15370: DNA polymerase I [K02335; EC 2.7.7.7]
  dnaE (AOB99_13290): DNA polymerase III subunit alpha [K02337; EC 2.7.7.7]
  AOB99_00010: DNA polymerase III subunit beta [K02338; EC 2.7.7.7]
  AOB99_01760: DNA polymerase III subunit chi [K02339; EC 2.7.7.7]
  holA (AOB99_04920): DNA polymerase III subunit delta [K02340; EC 2.7.7.7]
  AOB99_06765: DNA polymerase III subunit delta' [K02341; EC 2.7.7.7]
  AOB99_03900: DNA polymerase III subunit epsilon [K02342; EC 2.7.7.7]
  AOB99_03510: DNA polymerase III subunit gamma/tau [K02343; EC 2.7.7.7]
  AOB99_14110: DNA polymerase III subunit psi [K02344; EC 2.7.7.7]
  AOB99_09970: DNA polymerase III subunit theta [K02345; EC 2.7.7.7]
  AOB99_03895: ribonuclease H [K03469; EC 3.1.26.4]
  rnhB (AOB99_13295): ribonuclease HII [K03470; EC 3.1.26.4]
